Flagellar assembly - Capnocytophaga sp. FDAARGOS_737
KEGG pathway capf02040
Organism: Capnocytophaga sp. FDAARGOS_737 (Prokaryotes > Bacteria > Bacteroidota > Capnocytophaga)
Genes are placed on KEGG's reference pathway by orthology. The organism may not use every step.
Only part of this genome's gene assignments is listed here.
Class: Cellular Processes > Cell motility

## Genes
  FOC45_01860: sigma-70 family RNA polymerase sigma factor [K03086]
  rpoN (FOC45_01685): RNA polymerase factor sigma-54 [K03092]
